One carbon pool by folate in Clostridium saudiense
Subsystem of Clostridium_sp__JCC_SEED_model (LuisSoares/MMinte), a genome-scale metabolic model of Clostridium saudiense. It holds 11 reactions and 7 genes.
The model file names no subsystems; reactions are grouped by the subsystem or pathway that their identifiers have in BiGG, VMH, KEGG or MetaCyc, so a group may be only a fragment of its pathway.

- NADP + 5-Methyltetrahydrofolate ⇌ NADPH + H+ + 5-10-Methylenetetrahydrofolate in the cytosol_0. 5-methyltetrahydrofolate:NADP+ oxidoreductase (EC 1.5.1.20), encoded by fig|1414720.3.peg.1005.
- NADP + 5-10-Methylenetetrahydrofolate ⇌ NADPH + 5-10-Methenyltetrahydrofolate in the cytosol_0. 5,10-methylenetetrahydrofolate:NADP+ oxidoreductase (EC 1.5.1.5), encoded by fig|1414720.3.peg.1268 and fig|1414720.3.peg.1268.
- H2O + 5-10-Methenyltetrahydrofolate ⇌ H+ + 10-Formyltetrahydrofolate in the cytosol_0. 5,10-Methenyltetrahydrofolate 5-hydrolase(decyclizing) (EC 3.5.4.9), encoded by fig|1414720.3.peg.3221 or (fig|1414720.3.peg.1268 and fig|1414720.3.peg.1268).
- ATP + Formate + Tetrahydrofolate ⇌ ADP + Phosphate + 10-Formyltetrahydrofolate in the cytosol_0. Formate:tetrahydrofolate ligase (ADP-forming) (EC 6.3.4.3), encoded by fig|1414720.3.peg.3221.
- 2 H+ + Tetrahydrofolate + N-Formyl-GAR ⇌ H2O + 5-10-Methenyltetrahydrofolate + GAR in the cytosol_0. rxn03005 (EC 2.1.2.2), encoded by fig|1414720.3.peg.2693.
- H2O + 5-10-Methenyltetrahydrofolate ⇌ H+ + 5-Formyltetrahydrofolate in the cytosol_0. S Aminomethyldihydrolipoylprotein 6S tetrahydrofolate aminomethyltransferase ammonia forming (EC 2.1.2.10), encoded by fig|1414720.3.peg.2693.
- L-Glutamate + 5-Formyltetrahydrofolate ⇌ H+ + Tetrahydrofolate + N-Formyl-L-glutamate in the cytosol_0. 5-Formyltetrahydrofolate:L-glutamate N-formiminotransferase (EC 2.1.2.5), encoded by fig|1414720.3.peg.1328.
- NADP + Tetrahydrofolate ⇌ NADPH + H+ + Dihydrofolate in the cytosol_0. 5,6,7,8-Tetrahydrofolate:NADP+ oxidoreductase (EC 1.5.1.3), encoded by fig|1414720.3.peg.1492.
- NADP + Dihydrofolate ⇌ NADPH + H+ + Folate in the cytosol_0. Dihydrofolate:NADP+ oxidoreductase (EC 1.5.1.3), encoded by fig|1414720.3.peg.1492.
- ATP + 5-Formyltetrahydrofolate → ADP + Phosphate + 5-10-Methenyltetrahydrofolate in the cytosol_0. 5-Formyltetrahydrofolate cyclo-ligase (ADP-forming) (EC 6.3.3.2), encoded by fig|1414720.3.peg.2598.
- NAD + 5-Methyltetrahydrofolate ⇌ NADH + H+ + 5-10-Methylenetetrahydrofolate in the cytosol_0. 5-methyltetrahydrofolate:NAD+ oxidoreductase (EC 1.5.1.20), encoded by fig|1414720.3.peg.1005.